Valine, leucine and isoleucine degradation in Alloprevotella tannerae ATCC 51259
Subsystem of 626522.3 (emmamglass/bacterialvaginosis_interactions), a genome-scale metabolic model of Alloprevotella tannerae ATCC 51259. It holds 9 reactions and 5 genes.
The model file names no subsystems; reactions are grouped by the subsystem or pathway that their identifiers have in BiGG, VMH, KEGG or MetaCyc, so a group may be only a fragment of its pathway.
Identifiers like bhf:C3V43_11585 are KEGG genes, often of other species, which seem to stand in for this genome's matching genes.

1. Valine Transaminase (rxn38055_c), EC 2.6.1.42, 2.6.1.6
   L-Valine + 2-Oxoglutarate <-> 3-Methyl-2-oxobutanoate + L-Glutamate  (cytosol)
   Genes: bhf:C3V43_11585

2. Isoleucine Transaminase (rxn38053_c), EC 2.6.1.42
   L-Isoleucine + 2-Oxoglutarate <-> 3MOP + L-Glutamate  (cytosol)
   Genes: bhf:C3V43_11585

3. BRANCHED-CHAINAMINOTRANSFERLEU-RXN (rxn38054_c), EC 2.6.1.42, 2.6.1.6, 2.6.1.67
   L-Leucine + 2-Oxoglutarate <-> 4MOP + L-Glutamate  (cytosol)
   Genes: bhf:C3V43_11585

4. 3-methyl-2-oxobutanoate dehydrogenase, 4-Methyl-2-oxopentanoate transforming (rxn35554_c), EC 1.2.4.4
   TPP + H+ + 4MOP <-> 3-Methyl-1-hydroxybutyl-TPP + CO2  (cytosol)
   Genes: sta:STHERM_c19760 or vbs:EGM51_15505

5. 3-methyl-2-oxobutanoate dehydrogenase, 3-Methyl-2-oxopentanoate transforming (rxn35553_c), EC 1.2.4.4
   TPP + H+ + 3MOP <-> 2-Methyl-1-hydroxybutyl-TPP + CO2  (cytosol)
   Genes: sta:STHERM_c19760 or vbs:EGM51_15505

6. 3-methyl-2-oxobutanoate dehydrogenase (rxn35549_c), EC 1.2.4.4
   TPP + H+ + 3-Methyl-2-oxobutanoate <-> CO2 + 2-Methyl-1-hydroxypropyl-TPP  (cytosol)
   Genes: sta:STHERM_c19760 or vbs:EGM51_15505

7. 3-methyl-2-oxobutanoate dehydrogenase, 2-Methyl-1-hydroxypropyl-ThPP transforming (rxn35551_c), EC 1.2.4.4
   2-Methyl-1-hydroxypropyl-TPP + Lipoamide <-> TPP + S-(2-Methylpropionyl)-dihydrolipoamide  (cytosol)
   Genes: sta:STHERM_c19760 or vbs:EGM51_15505

8. Isovaleryl-Coa Dehydrogenase (rxn27956_c), EC 1.3.8.4, 1.3.99.10, 1.3.99.3
   Isovaleryl-CoA + FAD <-> Dimethylacryloyl-CoA + FADH2  (cytosol)
   Genes: lbj:LBJ_1648

9. Propionyl-Coa Carboxylase (rxn20619_c), EC 6.4.1.3
   ATP + Propionyl-CoA + H2CO3 -> D-methylmalonyl-CoA + ADP + Phosphate + H+  (cytosol)
   Genes: don:BSK21_08400

Genes: bhf:C3V43_11585, sta:STHERM_c19760, vbs:EGM51_15505, lbj:LBJ_1648, don:BSK21_08400